SRR9206512.asm1 (Gibbons-Lab/2021_microbiome_course_data): NAD Metabolism
Organism: an organism or community that the file does not name
5 reactions and 3 genes.
The model file names no subsystems; reactions are grouped by the subsystem or pathway that their identifiers have in BiGG, VMH, KEGG or MetaCyc, so a group may be only a fragment of its pathway.

reaction | equation | compartment | EC | gene rule | PMID
Nicotinate-mononucleotide adenylyltransferase | ATP + Deamino-NAD+ + L-Glutamine + H2O => AMP + L-Glutamate + H+ + NAD+ + Diphosphate | cytosol | 6.3.5.1 | k141_191_34 | -
Nicotinamide ribonucleotide phosphohydrolase | H2O + NMN => Phosphate + N Ribosylnicotinamide | cytosol | 3.1.3.-, 3.1.3.5 | k141_172_15 | -
Purine nucleoside phosphorylase | Phosphate + N Ribosylnicotinamide <=> H+ + Nicotinamide + Alpha-D-Ribose 1-phosphate | cytosol | 2.4.2.1 | k141_76_18 | -
Nucleotide phosphatase | H+ + Nicotinate + Alpha-D-Ribose 1-phosphate => Nicotinate D-ribonucleoside + Phosphate | cytosol | 2.4.2.1 | k141_76_18 | -
5'-nucleotidase | H2O + Nicotinate D-ribonucleotide => Nicotinate D-ribonucleoside + Phosphate | cytosol | 3.1.3.-, 3.1.3.5 | k141_172_15 | -

Genes: k141_191_34, k141_172_15, k141_76_18